One subsystem of Path2Models BMID000000141843, a genome-scale metabolic model of Clostridium botulinum (strain Loch Maree / Type A3): 3 reactions and 2 genes.
The model assigns no subsystems; reactions are grouped by the KEGG pathway of their KEGG reaction, so a group may be only a fragment of its pathway. Arrows are two-way because the pipeline did not curate directions.

1. L-Valine:2-oxoglutarate aminotransferase, EC 2.6.1.42, 2.6.1.6
   3-methyl-2-oxobutanoate + L-glutamate ⇌ L-valine zwitterion + 2-oxoglutarate  (intracellular)
   Genes: CLK_2141 or MetaCyc_GH05_2792_MONOMER

2. L-Isoleucine:2-oxoglutarate aminotransferase, EC 2.6.1.42, 2.6.1.67
   2-oxoglutarate + L-isoleucine zwitterion ⇌ (S)-3-methyl-2-oxovalerate + L-glutamate  (intracellular)
   Genes: CLK_2141 or MetaCyc_GH05_2792_MONOMER

3. L-Leucine:2-oxoglutarate aminotransferase, EC 2.6.1.42, 2.6.1.6, 2.6.1.67
   4-methyl-2-oxopentanoate + L-glutamate ⇌ L-leucine zwitterion + 2-oxoglutarate  (intracellular)
   Genes: CLK_2141 or MetaCyc_GH05_2792_MONOMER

Subsystem: Glucosinolate biosynthesis